One subsystem of AGORA2 Bacillus cereus BAG1X2 1, a genome-scale metabolic model of Bacillus cereus BAG1X2 1, version 2.01: 5 reactions and 10 genes.

1. galactarate dehydratase, EC 4.2.1.42
   D-Galactarate -> 5-Dehydro-4-deoxy-D-glucarate + Water  (cytosol)
   Genes: ICI_RS28940 or WP_016081523.1 or WP_016082449.1 or WP_016083395.1 or ICI_RS05350 or ICI_RS01895 or ICI_RS11815

2. 5-Dehydro-4-deoxy-D-glucarate hydro-lyase (decarboxylating), irreversible
   5-Dehydro-4-deoxy-D-glucarate + proton -> 2,5-Dioxopentanoate + Carbon dioxide + Water  (cytosol)
   Genes: WP_016080883.1

3. L-gulono-1,4-lactone oxidase (EC 1.1.3.8)
   L-ascorbate + proton <-> L-xylo-Hexulonolactone  (cytosol)
   Genes: ICI_RS02830

4. L-gulono-1,4-lactone oxidase (EC 1.1.3.8)
   L-gulono-1,4-lactone + O2 -> Hydrogen peroxide + L-xylo-Hexulonolactone  (cytosol)
   Genes: ICI_RS02830

5. L-Gulono-1,4-lactone lactonohydrolase
   L-gulono-1,4-lactone + Water <-> L-gulonate + proton  (cytosol)
   Genes: WP_016079517.1

Genes: WP_016080883.1, ICI_RS28940, WP_016081523.1, WP_016082449.1, WP_016083395.1, ICI_RS05350, ICI_RS01895, ICI_RS11815, ICI_RS02830, WP_016079517.1

Subsystem: Ascorbate and aldarate metabolism